One subsystem of Path2Models BMID000000142681, a genome-scale metabolic model of Escherichia coli (strain ATCC 33849 / DSM 4235 / NCIB 12045 / K12 / DH1): 20 reactions and 50 genes.
The model assigns no subsystems; reactions are grouped by the KEGG pathway of their KEGG reaction, so a group may be only a fragment of its pathway. Arrows are two-way because the pipeline did not curate directions.

reaction | equation | compartment | EC | gene rule | PMID
D-fructose-1,6-bisphosphate D-glyceraldehyde-3-phosphate-lyase (glycerone-phosphate-forming) | D-fructofuranose 1,6-bisphosphate(4-) <=> D-glyceraldehyde 3-phosphate + glycerone phosphate | intracellular | 4.1.2.13 | ECDH1ME8569_2031 or ECDH1ME8569_2826 or MetaCyc_GJMW_579_MONOMER or MetaCyc_GJMW_782_MONOMER or MetaCyc_GJMW_1597_MONOMER or MetaCyc_GJMW_1598_MONOMER or MetaCyc_GJMW_1652_MONOMER or MetaCyc_GJMW_1914_MONOMER or MetaCyc_GJMW_2176_MONOMER or MetaCyc_GJMW_4049_MONOMER | -
D-glyceraldehyde-3-phosphate:NAD+ oxidoreductase (phosphorylating) | H(+) + NADH(2-) + 3-phosphonato-D-glyceroyl phosphate(4-) <=> D-glyceraldehyde 3-phosphate + NAD(+) + phosphate | intracellular | 1.2.1.12, 1.2.1.13, 1.2.1.59 | ECDH1ME8569_1723 or MetaCyc_GJMW_780_MONOMER | -
D-glyceraldehyde-3-phosphate aldose-ketose-isomerase | glycerone phosphate <=> D-glyceraldehyde 3-phosphate | intracellular | 5.3.1.1 | ECDH1ME8569_3788 or MetaCyc_GJMW_4164_MONOMER | -
Sedoheptulose-7-phosphate:D-glyceraldehyde-3-phosphate glycolaldehyde transferase | sedoheptulose 7-phosphate(2-) + D-glyceraldehyde 3-phosphate <=> D-xylulose 5-phosphate(2-) + D-ribose 5-phosphate | intracellular | 2.2.1.1 | ECDH1ME8569_2390 or ECDH1ME8569_2835 or MetaCyc_GJMW_773_MONOMER or MetaCyc_GJMW_1234_MONOMER | -
D-ribose-5-phosphate aldose-ketose-isomerase | D-ribulose 5-phosphate(2-) <=> D-ribose 5-phosphate | intracellular | 5.3.1.20, 5.3.1.6 | ECDH1ME8569_2815 or ECDH1ME8569_3949 or MetaCyc_GJMW_793_MONOMER | -
D-Ribulose-5-phosphate 3-epimerase | D-xylulose 5-phosphate(2-) <=> D-ribulose 5-phosphate(2-) | intracellular | 5.1.3.1 | ECDH1ME8569_3265 or MetaCyc_GJMW_329_MONOMER or MetaCyc_GJMW_1086_MONOMER or MetaCyc_GJMW_1720_MONOMER or MetaCyc_GJMW_3780_MONOMER or MetaCyc_GJMW_3992_MONOMER | -
ATP:D-ribulose-5-phosphate 1-phosphotransferase | H(+) + D-ribulose 1,5-bisphosphate(4-) + ADP <=> D-ribulose 5-phosphate(2-) + ATP | intracellular | 2.7.1.19 | ECDH1ME8569_3235 or MetaCyc_GJMW_359_MONOMER | -
D-Fructose 6-phosphate:D-glyceraldehyde-3-phosphate glycolaldehyde transferase | D-xylulose 5-phosphate(2-) + D-erythrose 4-phosphate(2-) <=> D-glyceraldehyde 3-phosphate + beta-D-fructofuranose 6-phosphate(2-) | intracellular | 2.2.1.1 | ECDH1ME8569_2390 or ECDH1ME8569_2835 or MetaCyc_GJMW_773_MONOMER or MetaCyc_GJMW_1234_MONOMER | -
D-glyceraldehyde-3-phosphate:NADP+ oxidoreductase (phosphorylating) | H(+) + 3-phosphonato-D-glyceroyl phosphate(4-) + NADPH <=> NADP(+) + D-glyceraldehyde 3-phosphate + phosphate | intracellular | 1.2.1.13, 1.2.1.59 | ECDH1ME8569_1723 | -
(S)-Malate:NADP+ oxidoreductase(oxaloacetate-decarboxylating) | CO(2) + pyruvate + NADPH <=> NADP(+) + (S)-malate | intracellular | 1.1.1.38, 1.1.1.39, 1.1.1.40, 4.1.1.3 | ECDH1ME8569_2388 or MetaCyc_GJMW_1236_MONOMER | -
(S)-malate:NAD+ oxidoreductase | H(+) + NADH(2-) + oxaloacetate <=> NAD(+) + (S)-malate | intracellular | 1.1.1.299, 1.1.1.37, 1.1.1.38 | ECDH1ME8569_3124 or MetaCyc_GJMW_479_MONOMER or MetaCyc_GJMW_1189_MONOMER | -
(S)-malate:NAD+ oxidoreductase (decarboxylating) | NAD(+) + (S)-malate <=> NADH(2-) + CO(2) + pyruvate | intracellular | 1.1.1.38, 1.1.1.39, 1.1.1.40, 4.1.1.3 | ECDH1ME8569_1422 or ECDH1ME8569_2388 or MetaCyc_GJMW_1163_MONOMER or MetaCyc_GJMW_2215_MONOMER | -
ATP:oxaloacetate carboxy-lyase (transphosphorylating;phosphoenolpyruvate-forming) | CO(2) + ADP + phosphoenolpyruvate <=> ATP + oxaloacetate | intracellular | 4.1.1.49 | ECDH1ME8569_3282 or ECDH1ME8569_3824 or MetaCyc_GJMW_312_MONOMER | -
phosphate:oxaloacetate carboxy-lyase (adding phosphate;phosphoenolpyruvate-forming) | H(+) + oxaloacetate + phosphate <=> CO(2) + H2O + phosphoenolpyruvate | intracellular | 4.1.1.31 | ECDH1ME8569_3824 or ECDH1ME8569_3282 | -
(S)-malate:NADP+ oxidoreductase | H(+) + oxaloacetate + NADPH <=> NADP(+) + (S)-malate | intracellular | 1.1.1.299, 1.1.1.82 | ECDH1ME8569_3124 | -
L-Aspartate:2-oxoglutarate aminotransferase | oxaloacetate + L-glutamate <=> 2-oxoglutarate + L-aspartate(1-) | intracellular | 2.6.1.1 | ECDH1ME8569_2227 or MetaCyc_GJMW_2766_MONOMER | -
L-Alanine:2-oxoglutarate aminotransferase | pyruvate + L-glutamate <=> 2-oxoglutarate + L-alanine zwitterion | intracellular | 2.6.1.2 | ECDH1ME8569_2227 | -
D-Fructose-1,6-bisphosphate 1-phosphohydrolase | H2O + D-fructofuranose 1,6-bisphosphate(4-) <=> beta-D-fructofuranose 6-phosphate(2-) + phosphate | intracellular | 3.1.3.11 | ECDH1ME8569_3794 or ECDH1ME8569_4088 or ECDH1ME8569_1667 or ECDH1ME8569_3785 or MetaCyc_GJMW_777_MONOMER or MetaCyc_GJMW_4158_MONOMER | -
Sedoheptulose 1,7-bisphosphate D-glyceraldehyde-3-phosphate-lyase | D-erythrose 4-phosphate(2-) + glycerone phosphate <=> sedoheptulose 1,7-bisphosphate(4-) | intracellular | 4.1.2.-, 4.1.2.13 | ECDH1ME8569_2031 or ECDH1ME8569_2826 | -
ATP:3-phospho-D-glycerate 1-phosphotransferase | 3-phosphonato-D-glyceroyl phosphate(4-) + ADP <=> 3-phospho-D-glycerate + ATP | intracellular | 2.7.2.3 | ECDH1ME8569_2827 or MetaCyc_GJMW_781_MONOMER | -

Genes: ECDH1ME8569_2031, ECDH1ME8569_2826, MetaCyc_GJMW_579_MONOMER, MetaCyc_GJMW_782_MONOMER, MetaCyc_GJMW_1597_MONOMER, MetaCyc_GJMW_1598_MONOMER, MetaCyc_GJMW_1652_MONOMER, MetaCyc_GJMW_1914_MONOMER, MetaCyc_GJMW_2176_MONOMER, MetaCyc_GJMW_4049_MONOMER, ECDH1ME8569_1723, MetaCyc_GJMW_780_MONOMER, ECDH1ME8569_3788, MetaCyc_GJMW_4164_MONOMER, ECDH1ME8569_3794, ECDH1ME8569_4088, ECDH1ME8569_1667, ECDH1ME8569_3785, MetaCyc_GJMW_777_MONOMER, MetaCyc_GJMW_4158_MONOMER, ECDH1ME8569_2827, MetaCyc_GJMW_781_MONOMER, ECDH1ME8569_3282, ECDH1ME8569_3824, MetaCyc_GJMW_312_MONOMER, ECDH1ME8569_3124, MetaCyc_GJMW_479_MONOMER, MetaCyc_GJMW_1189_MONOMER, ECDH1ME8569_2390, ECDH1ME8569_2835, MetaCyc_GJMW_773_MONOMER, MetaCyc_GJMW_1234_MONOMER, ECDH1ME8569_2815, ECDH1ME8569_3949, MetaCyc_GJMW_793_MONOMER, ECDH1ME8569_3265, MetaCyc_GJMW_329_MONOMER, MetaCyc_GJMW_1086_MONOMER, MetaCyc_GJMW_1720_MONOMER, MetaCyc_GJMW_3780_MONOMER, MetaCyc_GJMW_3992_MONOMER, ECDH1ME8569_2227, ECDH1ME8569_1422, ECDH1ME8569_2388, MetaCyc_GJMW_1163_MONOMER, MetaCyc_GJMW_2215_MONOMER, MetaCyc_GJMW_1236_MONOMER, ECDH1ME8569_3235, MetaCyc_GJMW_359_MONOMER, MetaCyc_GJMW_2766_MONOMER

Subsystem: Carbon fixation in photosynthetic organisms